Lysine degradation in an organism or community that the file does not name
Subsystem of Vibrio_SEED_model (ashi198/FBA_analysis), a genome-scale metabolic model of an organism or community that the file does not name. It holds 9 reactions and 7 genes.
The model file names no subsystems; reactions are grouped by the subsystem or pathway that their identifiers have in BiGG, VMH, KEGG or MetaCyc, so a group may be only a fragment of its pathway.

1. L-3-Aminobutyryl-CoA ammonia-lyase, EC 4.3.1.14
   L-3-Aminobutyryl-CoA <-> NH3 + H+ + Crotonyl-CoA  (cytosol_0)
   Genes: fig|6666666.1014822.peg.5203

2. 6-Amino-2-oxohexanoate cyclation
   2-Oxo-6-aminocaproate -> H2O + H+ + delta1-Piperideine-2-carboxylate  (cytosol_0)
   Genes: unknown gene

3. rxn06515, EC 2.1.1.43, 2.1.1.59, 2.1.1.60
   S-Adenosyl-L-methionine + Protein lysine <-> S-Adenosyl-homocysteine + H+ + Protein N6-methyl-L-lysine  (cytosol_0)
   Genes: fig|6666666.1014822.peg.2839

4. S-Adenosyl-L-methionine:cytochrome-c-L-lysine N6-methyltransferase, EC 2.1.1.43, 2.1.1.59, 2.1.1.60
   S-Adenosyl-L-methionine + Protein N6,N6-dimethyl-L-lysine <-> S-Adenosyl-homocysteine + Protein N6,N6,N6-trimethyl-L-lysine  (cytosol_0)
   Genes: fig|6666666.1014822.peg.2839

5. S-Adenosyl-L-methionine:cytochrome-c-L-lysine N6-methyltransferase, EC 2.1.1.43, 2.1.1.59, 2.1.1.60
   S-Adenosyl-L-methionine + Protein N6-methyl-L-lysine <-> S-Adenosyl-homocysteine + H+ + Protein N6,N6-dimethyl-L-lysine  (cytosol_0)
   Genes: fig|6666666.1014822.peg.2839

6. N2 D 1 carboxylethyl L lysine NADP plus oxidoreductase L lysine forming, EC 1.5.1.16
   H2O + NADP + Lysopine <-> NADPH + Pyruvate + L-Lysine + H+  (cytosol_0)
   Genes: fig|6666666.1014822.peg.2046

7. L-Lysine 2,3-aminomutase, EC 5.4.3.2
   L-Lysine <-> L-beta-Lysine  (cytosol_0)
   Genes: fig|6666666.1014822.peg.1146

8. lysine racemase, EC 5.1.1.5, 5.1.1.9
   L-Lysine <-> D-Lysine  (cytosol_0)
   Genes: fig|6666666.1014822.peg.1771 or fig|6666666.1014822.peg.4354

9. D-2,6-Diaminohexanoic acid 5,6-aminomutase, EC 5.4.3.4
   D-Lysine <-> 2,5-Diaminohexanoate  (cytosol_0)
   Genes: fig|6666666.1014822.peg.2184